36809.583 (emmamglass/ProbioticsAndWomensHealth): Dioxin degradation
Organism: Mycobacteroides abscessus
5 reactions and 3 genes.
The model file names no subsystems; reactions are grouped by the subsystem or pathway that their identifiers have in BiGG, VMH, KEGG or MetaCyc, so a group may be only a fragment of its pathway.
The model names genes by KEGG entries, such as pig:EGT29_00785. These are probably homologs, not this organism's own genes.

1. Salicylate Nadh Oxygen Oxidoreductase 1 Hydroxylating Decarboxylating (rxn31404_c), EC 1.14.13.1
   SALC + NADH + O2 + 2 H+ => Catechol + H2O + NAD + CO2  (cytosol)
   Genes: pig:EGT29_00785 or mab:MAB_3330

2. rxn03574 (rxn03574_c), EC 1.14.12.18
   4-Chlorobiphenyl + NADPH + O2 + H+ => cis-2,3-Dihydro-2,3-dihydroxy-4'-chlorobiphenyl + NADP  (cytosol)
   Genes: pna:Pnap_4151

3. biphenyl,NADH:oxygen oxidoreductase (2,3-hydroxylating) (rxn03573_c), EC 1.14.12.18
   4-Chlorobiphenyl + NADH + O2 + H+ => NAD + cis-2,3-Dihydro-2,3-dihydroxy-4'-chlorobiphenyl  (cytosol)
   Genes: pna:Pnap_4151

4. biphenyl,NADH2:oxygen oxidoreductase (2,3-hydroxylating) (rxn03575_c), EC 1.14.12.18
   Biphenyl + NADH + O2 + H+ => cis-2,3-Dihydro-2,3-dihydroxybiphenyl + NAD  (cytosol)
   Genes: pna:Pnap_4151

5. biphenyl,NADH:oxygen oxidoreductase (2,3-hydroxylating) (rxn03576_c), EC 1.14.12.18
   NADPH + O2 + H+ + Biphenyl => NADP + cis-2,3-Dihydro-2,3-dihydroxybiphenyl  (cytosol)
   Genes: pna:Pnap_4151